Nicotinate and nicotinamide metabolism - Francisella tularensis subsp. holarctica FTNF002-00
KEGG pathway fta00760
Organism: Francisella tularensis subsp. holarctica FTNF002-00 (Prokaryotes > Bacteria > other Gammaproteobacteria > Francisella)
Derived from the reference map by orthology, which does not show that the pathway is active here.
Class: Metabolism > Metabolism of cofactors and vitamins

NAD biosynthesis, aspartate => quinolinate => NAD (module M00115, partly present)
Step 1: L-Aspartate => Iminoaspartate. L-Aspartate + Oxygen <=> Iminoaspartate + Hydrogen peroxide (R00481, EC 1.4.3.16). Catalysed by L-aspartate oxidase: nadB (FTA_1475).
Step 2: Iminoaspartate => Quinolinate. Quinolinate + 2 H2O + Orthophosphate <=> Iminoaspartate + Glycerone phosphate (R04292, EC 2.5.1.72). Catalysed by quinolinate synthase: nadA (FTA_1477).
Step 3: Quinolinate => Nicotinate D-ribonucleotide. Nicotinate D-ribonucleotide + Diphosphate + CO2 <=> Quinolinate + 5-Phospho-alpha-D-ribose 1-diphosphate (R03348, EC 2.4.2.19). Catalysed by nicotinate-nucleotide pyrophosphorylase (carboxylating): nadC (FTA_1476).
Step 4: Nicotinate D-ribonucleotide <=> Deamino-NAD+. ATP + Nicotinate D-ribonucleotide <=> Diphosphate + Deamino-NAD+ (R03005, EC 2.7.7.1). Catalysed by bifunctional NMN adenylyltransferase/nudix hydrolase: FTA_0479.
Step 5: Deamino-NAD+ => NAD+. ATP + Deamino-NAD+ + Ammonia <=> AMP + Diphosphate + NAD+ (R00189, EC 6.3.1.5). Catalysed by NAD+ synthase: nadE (FTA_0724).

Further reactions
- Nicotinate D-ribonucleoside <=> Nicotinate. Nicotinate D-ribonucleoside + Orthophosphate <=> Nicotinate + alpha-D-Ribose 1-phosphate + H+ (R02295, EC 2.4.2.1). Catalysed by purine-nucleoside phosphorylase: deoD (FTA_1547).
- Nicotinamide D-ribonucleotide <=> NAD+. ATP + Nicotinamide D-ribonucleotide <=> Diphosphate + NAD+ (R00137, EC 2.7.7.1). Catalysed by bifunctional NMN adenylyltransferase/nudix hydrolase: FTA_0479.
- NAD+ => NADP+. ATP + NAD+ <=> ADP + NADP+ (R00104, EC 2.7.1.23). Catalysed by NAD+ kinase: FTA_0659.
- NAD+ <=> NADP+. NADPH + NAD+ <=> NADP+ + NADH (R00112, EC 1.6.1.1). Catalysed by NAD(P) transhydrogenase: udhA (FTA_1011).
- Nicotinamide D-ribonucleotide <=> Nicotinamide. Nicotinamide D-ribonucleotide + Diphosphate <=> Nicotinamide + 5-Phospho-alpha-D-ribose 1-diphosphate (R01271, EC 2.4.2.12). Catalysed by nicotinamide phosphoribosyltransferase: FTA_0613.
- Nicotinamide-beta-riboside <=> Nicotinamide. Nicotinamide-beta-riboside + Orthophosphate <=> Nicotinamide + alpha-D-Ribose 1-phosphate (R02294, EC 2.4.2.1). Catalysed by purine-nucleoside phosphorylase: deoD.
